One subsystem of AGORA2 Ruminococcaceae nov ERR1022445, a genome-scale metabolic model of Ruminococcaceae nov ERR1022445, version 2.01: 12 reactions and 12 genes.

- ATP + 5-Phospho-alpha-D-ribose 1-diphosphate → Diphosphate + 1-(5-Phosphoribosyl)-ATP in the cytosol. ATP phosphoribosyltransferase (EC 2.4.2.17), encoded by ERR1022445.contigs.RAST.CDS.3961.
- H2O + 1-(5-Phosphoribosyl)-ATP → H+ + Diphosphate + 1-(5-Phosphoribosyl)-AMP in the cytosol. phosphoribosyl-ATP pyrophosphatase (EC 3.6.1.31), encoded by (ERR1022445.contigs.RAST.CDS.3966 or ERR1022445.contigs.RAST.CDS.3967) and (ERR1022445.contigs.RAST.CDS.3966 or ERR1022445.contigs.RAST.CDS.3967).
- H2O + 1-(5-Phosphoribosyl)-AMP → 1-(5-Phosphoribosyl)-5-[(5-phosphoribosylamino)methylideneamino]imidazole-4-carboxamide in the cytosol. phosphoribosyl-AMP cyclohydrolase (EC 3.5.4.19), encoded by (ERR1022445.contigs.RAST.CDS.3967 or ERR1022445.contigs.RAST.CDS.3966) and (ERR1022445.contigs.RAST.CDS.3967 or ERR1022445.contigs.RAST.CDS.3966).
- 1-(5-Phosphoribosyl)-5-[(5-phosphoribosylamino)methylideneamino]imidazole-4-carboxamide ⇌ 5-[(5-phospho-1-deoxyribulos-1-ylamino)methylideneamino]-1-(5-phosphoribosyl)imidazole-4-carboxamide in the cytosol. 1-(5-phosphoribosyl)-5-[(5-phosphoribosylamino)methylideneamino)imidazole-4-carboxamide isomerase (EC 5.3.1.16), encoded by ERR1022445.contigs.RAST.CDS.3964.
- L-glutamine + 5-[(5-phospho-1-deoxyribulos-1-ylamino)methylideneamino]-1-(5-phosphoribosyl)imidazole-4-carboxamide → 5-Amino-1-(5-Phospho-D-ribosyl)imidazole-4-carboxamide + D-erythro-1-(Imidazol-4-yl)glycerol 3-phosphate + L-glutamate + H+ in the cytosol. Imidazole-glycerol-3-phosphate synthase (EC 2.4.2.-), encoded by ERR1022445.contigs.RAST.CDS.3965 and ERR1022445.contigs.RAST.CDS.3963.
- D-erythro-1-(Imidazol-4-yl)glycerol 3-phosphate → H2O + 3-(Imidazol-4-yl)-2-oxopropyl phosphate in the cytosol. imidazoleglycerol-phosphate dehydratase (EC 4.2.1.19), encoded by ERR1022445.contigs.RAST.CDS.3959.
- 2-Oxoglutarate + L-Histidinol phosphate ⇌ L-glutamate + 3-(Imidazol-4-yl)-2-oxopropyl phosphate in the cytosol. Histidinol-phosphate aminotransferase (EC 2.6.1.9), encoded by ERR1022445.contigs.RAST.CDS.3958 and unknown gene.
- H2O + L-Histidinol phosphate → L-Histidinol + phosphate in the cytosol. histidinol-phosphatase (EC 3.1.3.15), encoded by ERR1022445.contigs.RAST.CDS.3968.
- L-Histidinol + NAD+ ⇌ H+ + L-Histidinal + NADH in the cytosol. L-histidinol:NAD+ oxidoreductase, encoded by ERR1022445.contigs.RAST.CDS.3962.
- H2O + L-Histidinal + NAD+ → 2 H+ + L-histidine + NADH in the cytosol. L-histidinal:NAD+ oxidoreductase, encoded by ERR1022445.contigs.RAST.CDS.3962.
- H2O + imidazole-4-acetaldehyde + NAD+ → 2 H+ + imidazol-4-ylacetate + NADH in the cytosol. Imidazole Acetaldeyde Dehydrogenase (EC 1.2.1.3), encoded by ERR1022445.contigs.RAST.CDS.3974.
- H2O + Indole-3-acetamide → indole-3-acetate + Ammonium in the cytosol. iad[c] amidohydrolase (EC 3.5.1.4), encoded by ERR1022445.contigs.RAST.CDS.3484.

Genes: ERR1022445.contigs.RAST.CDS.3961, ERR1022445.contigs.RAST.CDS.3962, ERR1022445.contigs.RAST.CDS.3968, ERR1022445.contigs.RAST.CDS.3958, ERR1022445.contigs.RAST.CDS.3965, ERR1022445.contigs.RAST.CDS.3963, ERR1022445.contigs.RAST.CDS.3959, ERR1022445.contigs.RAST.CDS.3974, ERR1022445.contigs.RAST.CDS.3484, ERR1022445.contigs.RAST.CDS.3967, ERR1022445.contigs.RAST.CDS.3966, ERR1022445.contigs.RAST.CDS.3964

Subsystem: Histidine metabolism